One subsystem of E. coli iJR904 (bioasp/meneco-pp), a genome-scale metabolic model of an organism or community that the file does not name: 13 reactions.
The model file names no subsystems; reactions are grouped by the subsystem or pathway that their identifiers have in BiGG, VMH, KEGG or MetaCyc, so a group may be only a fragment of its pathway.

1. Acetyl-CoA C-acetyltransferase, EC 2.3.1.9
   2 Acetyl-CoA ⇌ CoA + Acetoacetyl-CoA  (cytosol)

2. Beta-ketoacyl-ACP synthase (2), EC 2.3.1.180
   Acetyl-CoA + H+ + Malonyl-[acyl-carrier protein] → CO2 + CoA + Acetoacetyl-ACP  (cytosol)

3. Fatty acid biosynthesis (n-C12:0)
   Acetoacetyl-ACP + 14 H+ + 4 Malonyl-[acyl-carrier protein] + 10 NADPH → 4 CO2 + 10 NADP+ + 5 H2O + Dodecanoyl-ACP (n-C12:0ACP) + 4 ACP  (cytosol)

4. Fatty acid biosynthesis (n-C14:1)
   Acetoacetyl-ACP + 16 H+ + 5 Malonyl-[acyl-carrier protein] + 11 NADPH → 5 CO2 + 11 NADP+ + 6 H2O + Cis-tetradec-7-enoyl-[acyl-carrier protein] (n-C14:1) + 5 ACP  (cytosol)

5. Phosphatidic acid synthase (Ecoli)
   Glycerol 3-phosphate + 0.14 Cis-hexadec-9-enoyl-[acyl-carrier protein] (n-C16:1) + 0.04 Myristoyl-ACP (n-C14:0ACP) + Cis-octadec-11-enoyl-[acyl-carrier protein] (n-C18:1) + 0.72 Palmitoyl-ACP (n-C16:0ACP) + 0.1 Cis-tetradec-7-enoyl-[acyl-carrier protein] (n-C14:1) → 0.02 Phosphatidate (E.coli) + 2 ACP  (cytosol)

6. CDP-Diacylglycerol synthetase (Ecoli)
   CTP C9H12N3O14P3 + H+ + 0.02 Phosphatidate (E.coli) ⇌ 0.02 CDPdiacylglycerol (E coli) + Diphosphate  (cytosol)

7. Phosphatidylglycerol synthase (Ecoli)
   0.02 CDPdiacylglycerol (E coli) + Glycerol 3-phosphate ⇌ H+ + 0.02 Phosphatidylglycerophosphate (Ecoli) + CMP C9H12N3O8P  (cytosol)

8. Phosphatidylserine syntase (Ecoli)
   0.02 CDPdiacylglycerol (E coli) + ser-L ⇌ H+ + 0.02 Phosphatidylserine (Ecoli) + CMP C9H12N3O8P  (cytosol)

9. Phosphatidylserine decarboxylase (Ecoli), EC 4.1.1.65
   H+ + 0.02 Phosphatidylserine (Ecoli) → CO2 + 0.02 Phosphatidylethanolamine (ecoli)  (cytosol)

10. Phosphatidylglycerol phosphate phosphatase (Ecoli), EC 3.1.3.27
   H2O + 0.02 Phosphatidylglycerophosphate (Ecoli) → Phosphate + 0.02 Phosphatidylglycerol (Ecoli)  (cytosol)

11. Fatty acid biosynthesis (n-C18:1)
   Acetoacetyl-ACP + 22 H+ + 7 Malonyl-[acyl-carrier protein] + 15 NADPH → 7 CO2 + Cis-octadec-11-enoyl-[acyl-carrier protein] (n-C18:1) + 15 NADP+ + 8 H2O + 7 ACP  (cytosol)

12. Malonyl-ACP decarboxylase, EC 2.3.1, 4.1.1.87
   H+ + Malonyl-[acyl-carrier protein] → CO2 + Acetyl-ACP  (cytosol)

13. Beta-ketoacyl-ACP synthase, EC 2.3.1.-, 2.3.1.179, 2.3.1.180
   Acetyl-ACP + H+ + Malonyl-[acyl-carrier protein] → CO2 + ACP + Acetoacetyl-ACP  (cytosol)

Subsystem: Membrane Lipid Metabolism